Model Exported from COBRA Toolbox (BioSystemsUM/merlinv4_paper): Polyketide sugar unit biosynthesis
Organism: Toxoplasma gondii ME49
4 reactions and 4 genes.

1. dTTP:alpha-D-glucose-1-phosphate thymidylyltransferase
   D-Glucose 1-phosphate + dTTP ⇌ Diphosphate + dTDP-glucose  (unknownCompartment1)
   Genes: TGME49_257960
   Note: Included by getKEGGModelForOrganism (using HMMs)

2. dTDPglucose 4,6-hydro-lyase
   dTDP-glucose ⇌ H2O + dTDP-4-oxo-6-deoxy-D-glucose  (unknownCompartment1)
   Genes: TGME49_225880 or TGME49_238940 or TGME49_286220
   Note: Included by getKEGGModelForOrganism (using HMMs)

3. dTDP-6-deoxy-L-mannose:NADP+ 4-oxidoreductase (3,5-epimerizing)
   NADP+ + dTDP-L-rhamnose ⇌ NADPH + H+ + dTDP-4-oxo-6-deoxy-D-glucose  (unknownCompartment1)
   Genes: TGME49_225880
   Note: Included by getKEGGModelForOrganism (using HMMs)

4. dTDP-6-deoxy-beta-L-talose 4-epimerase
   dTDP-6-deoxy-beta-L-talose ⇌ dTDP-L-rhamnose  (unknownCompartment1)
   Genes: TGME49_225880
   Note: Included by getKEGGModelForOrganism (using HMMs)